Thiamine metabolism in Ehrlichia chaffeensis str. Osceola
Subsystem of 1249654.3 (emmamglass/PATHGENN), a genome-scale metabolic model of Ehrlichia chaffeensis str. Osceola. It holds 8 reactions and 6 genes.
The model file names no subsystems; reactions are grouped by the subsystem or pathway that their identifiers have in BiGG, VMH, KEGG or MetaCyc, so a group may be only a fragment of its pathway.
Identifiers like ech:ECH_0452 are KEGG genes, often of other species, which seem to stand in for this genome's matching genes.

1. glycine oxidase, EC 1.4.3.19
   Glycine → Iminoglycine + 2 H+  (cytosol)
   Genes: ech:ECH_0452 or echa:ECHHL_0388

2. Hydroxymethylpyrimidine Kinase (Phosphorylating), EC 2.7.1.49
   Toxopyrimidine + ATP ⇌ ADP + H+ + 4-Amino-5-phosphomethyl-2-methylpyrimidine  (cytosol)
   Genes: ech:ECH_0914

3. Hydroxymethylpyrimidine Phosphokinase, EC 2.7.4.7
   4-Amino-5-phosphomethyl-2-methylpyrimidine + ATP ⇌ ADP + 4-Amino-2-methyl-5-diphosphomethylpyrimidine  (cytosol)
   Genes: ech:ECH_0914

4. Tmp-Ppase, EC 2.5.1.3
   4-Methyl-5--2-phosphoethyl-thiazole + 4-Amino-2-methyl-5-diphosphomethylpyrimidine + H+ ⇌ Thiamine phosphate + PPi  (cytosol)
   Genes: echj:ECHJAX_0258

5. Rxnqt-4191.D, EC 3.1.3.-, 3.1.3.100, 3.1.3.2
   H2O + Thiamine phosphate → Thiamin + Phosphate + H+  (cytosol)
   Genes: psuu:Psuf_007680

6. Thiamin Diphosphate Phosphohydrolase, EC 3.6.1.15
   H2O + TPP ⇌ Phosphate + H+ + Thiamine phosphate  (cytosol)
   Genes: psuu:Psuf_007680

7. ATP:thiamin-phosphate phosphotransferase, EC 2.7.4.16
   ATP + Thiamine phosphate → ADP + TPP  (cytosol)
   Genes: echa:ECHHL_0462

8. 1-Deoxy-D-xylulose-5-phosphate pyruvate-lyase (carboxylating), EC 2.2.1.7
   Pyruvate + H+ + Glyceraldehyde3-phosphate → 1-deoxy-D-xylulose5-phosphate + CO2  (cytosol)